Propanoate metabolism in Bifidobacterium longum E18
Subsystem of AGORA 1.03 Bifidobacterium longum E18, a genome-scale metabolic model of Bifidobacterium longum E18. It holds 5 reactions and 9 genes.

1. Acetoacetyl Coenzyme A:Acetate Coa-Transferase (AACOAT), EC 6.2.1.16
   acetoacetate + ATP + CoA -> Acetoacetyl-CoA + AMP + Diphosphate  (cytosol)
   Genes: 1322347.3.peg.1574 or 1322347.3.peg.1184 or 1322347.3.peg.830 or 1322347.3.peg.359

2. 2-Methylisocitrate Dehydratase (MICITDr), EC 4.2.1.99
   (Z)-but-2-ene-1,2,3-tricarboxylate + H2O <-> (2S,3R)-3-hydroxybutane-1,2,3-tricarboxylate  (cytosol)
   Genes: 1322347.3.peg.1250

3. 2-Oxobutanoate formate lyase (OBTFL), EC 2.3.1, 2.3.1.54
   2-Oxobutanoate + CoA -> Formate + Propanoyl-CoA  (cytosol)
   Genes: 1322347.3.peg.718

4. Phosphate acetyltransferase (PTA2), EC 2.3.1.222, 2.3.1.8
   phosphate + Propanoyl-CoA -> CoA + Propanoyl phosphate  (cytosol)
   Genes: 1322347.3.peg.688 or 1322347.3.peg.687

5. Propionate kinase (PPAKr), EC 2.7.2.15
   ADP + Propanoyl phosphate <-> ATP + propionate  (cytosol)
   Genes: 1322347.3.peg.686

Genes: 1322347.3.peg.1574, 1322347.3.peg.1184, 1322347.3.peg.830, 1322347.3.peg.359, 1322347.3.peg.1250, 1322347.3.peg.718, 1322347.3.peg.686, 1322347.3.peg.688, 1322347.3.peg.687